Starch and sucrose metabolism in Staphylococcus aureus A8796
Subsystem of AGORA2 Staphylococcus aureus A8796, a genome-scale metabolic model of Staphylococcus aureus A8796, version 2.01. It holds 5 reactions and 3 genes.

1. beta-fructofuranosidase, EC 3.2.1.26
   H2O + Sucrose 6-phosphate → D-Fructose + D-Glucose 6-phosphate  (cytosol)
   MetaNetX MNXR82862

2. Alpha-Glucosidase, EC 3.2.1.20
   H2O + Maltose → 2 D-glucose  (cytosol)
   Genes: SLAG_RS13650
   KEGG R00028; MetaNetX MNXR101350

3. maltose-6-phosphate hydrolase, EC 3.2.1.122
   H2O + Maltose 6-phosphate → D-Glucose 6-phosphate + D-glucose  (cytosol)
   MetaNetX MNXR93691

4. maltose O-acetyltransferase, EC 2.3.1.79
   Acetyl-CoA + Maltose ⇌ Acetyl-maltose + CoA  (cytosol)
   Genes: SLAG_RS06185
   MetaNetX MNXR3392

5. trehalose-6-phosphate hydrolase, EC 3.2.1.93
   H2O + alpha,alpha-Trehalose 6-phosphate → D-Glucose 6-phosphate + D-glucose  (cytosol)
   Genes: SLAG_RS12885
   MetaNetX MNXR93690

Genes: SLAG_RS13650, SLAG_RS06185, SLAG_RS12885